Arginine and proline metabolism in Gardnerella vaginalis
Subsystem of 2702.335 (emmamglass/Gardnerella_Pangenome), a genome-scale metabolic model of Gardnerella vaginalis. It holds 14 reactions and 11 genes.
The model file names no subsystems; reactions are grouped by the subsystem or pathway that their identifiers have in BiGG, VMH, KEGG or MetaCyc, so a group may be only a fragment of its pathway.
Gene identifiers with a prefix, such as vei:Veis_0353, appear to be sequence matches in KEGG and can belong to other species.

1. 4-Guanidinobutanamide amidohydrolase (rxn38142_c), EC 3.5.1.4
   4-Guanidinobutanamide + H2O → 4-Guanidinobutanoate + NH3  (cytosol)
   Genes: vei:Veis_0353 or lagg:B0E33_10030

2. HPROa (rxn30397_c), EC 1.5.1.2
   trans-4-Hydroxy-L-proline + NAD ⇌ 3-Hydroxy-L-1-pyrroline-5-carboxylate + NADH + 2 H+  (cytosol)
   Genes: gva:HMPREF0424_0647

3. L-hydroxyproline dehydrogenase (NADP) (rxn30398_c), EC 1.5.1.2
   NADP + trans-4-Hydroxy-L-proline ⇌ NADPH + 2 H+ + 3-Hydroxy-L-1-pyrroline-5-carboxylate  (cytosol)
   Genes: gva:HMPREF0424_0647

4. rxn05124 (rxn05124_c), EC 1.4.3.-, 1.4.3.M3
   gamma-L-Glutamylputrescine + H2O + O2 → gamma-glutamyl-gamma-butyraldehyde + H2O2 + NH3  (cytosol)
   Genes: bac:BamMC406_5161

5. Acetyl-Coa:Putrescine N-Acetyltransferase (rxn00855_c), EC 2.3.1.57
   Putrescine + Acetyl-CoA → N-Acetylputrescine + CoA + H+  (cytosol)
   Genes: vmi:AL543_00640

6. L-erythro-4-Hydroxyglutamate:2-oxoglutarate aminotransferase (rxn32253_c), EC 2.6.1.1, 2.6.1.23
   (2S,4R)-2-amino-4-hydroxypentanedioate + 2-Oxoglutarate ⇌ (2R)-2-hydroxy-4-oxopentanedioate + L-Glutamate  (cytosol)
   Genes: gva:HMPREF0424_1220

7. ATP-L-glutamate 5-phosphotransferase (rxn38123_c), EC 2.7.2.11
   ATP + L-Glutamate ⇌ ADP + L-Glutamyl 5-phosphate  (cytosol)
   Genes: gva:HMPREF0424_1221

8. Glutamate-5-Semialdehyde Dehydrogenase, Glyoxysome (rxn34567_c), EC 1.2.1.41
   L-Glutamyl 5-phosphate + NADPH + H+ → L-Glutamate5-semialdehyde + NADP + Phosphate  (cytosol)
   Genes: gva:HMPREF0424_1018

9. Canavanase (rxn19181_c), EC 3.5.3.1
   H2O + L-Arginine ⇌ Ornithine + Urea  (cytosol)

10. L-Ornithine Ammonia-Lyase (Cyclizing; L-Proline-Forming) (rxn00471_c), EC 4.3.1.12
   Ornithine → L-Proline + NH3  (cytosol)
   Genes: car:cauri_1343

11. rxn05776 (rxn05776_c), EC 3.4.11.5
   L-Proline → H2O  (cytosol)
   Genes: rsa:RSal33209_1811

12. 1-pyrroline-5-carboxylate reductase (rxn38909_c), EC 1.5.1.2
   NADP + L-Proline ⇌ NADPH + 1-Pyrroline-5-carboxylate + 2 H+  (cytosol)
   Genes: gva:HMPREF0424_0647

13. 1-pyrroline-5-carboxylate reductase (rxn38910_c), EC 1.5.1.2
   NAD + L-Proline ⇌ NADH + 2 H+ + 1-Pyrroline-5-carboxylate  (cytosol)
   Genes: gva:HMPREF0424_0647

14. Proline Racemase (rxn00933_c), EC 5.1.1.4
   L-Proline → D-Proline  (cytosol)
   Genes: hdi:HDIA_0807